One subsystem of blankName (saracardoso/Metabolic_Models), a genome-scale metabolic model of Homo sapiens: 28 reactions and 10 genes.

reaction | equation | compartment | EC | gene rule | PMID
MAR02117 | H+ + NADPH + O2 + vitamin D3 → calcidiol + H2O + NADP+ | mitochondria | 1.14.13.- | CYP2E1 or CYP27A1 | 7937829
MAR02138 | calcidiol + H+ + NADPH + O2 → (24R)-24,25-dihydroxycalciol + H2O + NADP+ | mitochondria | 1.14.13.126 | CYP24A1 | 12466393, 12485911
MAR02140 | (24R)-24,25-dihydroxycalciol + H+ + NADH + O2 → calcitetrol + H2O + NAD+ | mitochondria | 1.14.13.126 | CYP24A1 | - Closed in the default model.
MAR02143 | calcitetrol + H+ + NADPH + O2 → 24-oxo-1alpha,25-dihydroxyvitamin D3 + 2 H2O + NADP+ | mitochondria | 1.14.13.- | COQ6 or CYP2E1 or CYP4V2 | -
MAR02145 | 24-oxo-1alpha,25-dihydroxyvitamin D3 + H+ + NADPH + O2 → 24-oxo-1alpha,23,25-trihydroxyvitamin D3 + H2O + NADP+ | mitochondria | 1.14.13.- | COQ6 or CYP2E1 or CYP4V2 | 11012668
MAR08006 | (24R)-24,25-dihydroxycalciol + H+ + NADPH + O2 → calcitetrol + H2O + NADP+ | mitochondria | - | - | - Closed in the default model.
RE1309M | (24R)-24,25-dihydroxycalciol + H+ + NADH + O2 → 23S,25,26-trihydroxyvitamin D3 + H2O + NAD+ | mitochondria | 3.4.24.16 | CYP24A1 | 11012668
MAR02134 | 23S,25,26-trihydroxyvitamin D3 + O2 → 25-hydroxyvitamin D3-26,23-lactol + H2O2 | mitochondria | 1.14.13.- | COQ6 or CYP2E1 or CYP4V2 | 11012668
MAR02136 | 25-hydroxyvitamin D3-26,23-lactol + O2 → 25-hydroxyvitamin D3-26,23-lactone + H2O2 | mitochondria | 1.14.13.- | COQ6 or CYP2E1 or CYP4V2 | 11012668
MAR08008 | calcidiol + H+ + NADPH + O2 → calcitriol + H2O + NADP+ | mitochondria | - | LRP2 and CUBN and CYP27B1 and GC | - Closed in the default model.
MAR02130 | 23s,25-dihydroxyvitamin D3 + H2O + NADP+ → calcidiol + H+ + NADPH + O2 | mitochondria | 1.14.13.- | COQ6 or CYP2E1 or CYP4V2 | 11012668 Closed in the default model.
MAR02132 | 23s,25-dihydroxyvitamin D3 + H+ + NADH + O2 → 23S,25,26-trihydroxyvitamin D3 + H2O + NAD+ | mitochondria | 1.14.13.- | COQ6 or CYP2E1 or CYP4V2 | 11012668 Closed in the default model.
MAR07996 | H+ + NADPH + O2 + vitamin D2 → 25-hydroxyvitamin D2 + H2O + NADP+ | mitochondria | 1.14.13.15 | CYP27A1 | -
MAR07999 | 25-hydroxyvitamin D2 + H+ + NADPH + O2 → 24R,25-dihyoxyvitamin D2 + H2O + NADP+ | mitochondria | 1.14.13.126 | CYP24A1 | -
MAR08004 | 25-hydroxyvitamin D2 + H+ + NADPH + O2 → 1-alpha,25-dihydroxyvitamin D2 + H2O + NADP+ | mitochondria | - | LRP2 and CUBN and CYP27B1 and GC | - Closed in the default model.
MAR08011 | previtamin D3 → provitamin D3 | cytosol | - | - | - Closed in the default model.
MAR02114 | provitamin D3 → vitamin D3 | cytosol | - | - | -
MAR02115 | H+ + NADPH + O2 + vitamin D3 → calcidiol + H2O + NADP+ | cytosol | 1.14.13.159 | CYP2R1 | 15465040, 7937829 Closed in the default model.
MAR02118 | calcidiol + H+ + NADPH + O2 → calcitriol + H2O + NADP+ | cytosol | 1.14.13.13 | LRP2 and CUBN and CYP27B1 and GC | 11856765, 12855575 Closed in the default model.
MAR02129 | calcidiol + H+ + NADPH + O2 → 23s,25-dihydroxyvitamin D3 + H2O + NADP+ | cytosol | 1.14.13.- | COQ6 or CYP2E1 or CYP4V2 | 11012668
MAR02131 | 23s,25-dihydroxyvitamin D3 + H+ + NADH + O2 → 23S,25,26-trihydroxyvitamin D3 + H2O + NAD+ | cytosol | 1.14.13.- | COQ6 or CYP2E1 or CYP4V2 | 11012668
MAR02133 | 23S,25,26-trihydroxyvitamin D3 + O2 → 25-hydroxyvitamin D3-26,23-lactol + H2O2 | cytosol | 1.14.13.- | COQ6 or CYP2E1 or CYP4V2 | 11012668
MAR02135 | 25-hydroxyvitamin D3-26,23-lactol + O2 → 25-hydroxyvitamin D3-26,23-lactone + H2O2 | cytosol | 1.14.13.- | COQ6 or CYP2E1 or CYP4V2 | 11012668
MAR02137 | calcidiol + H+ + NADPH + O2 → (24R)-24,25-dihydroxycalciol + H2O + NADP+ | cytosol | 1.14.13.126 | CYP24A1 | 12466393, 12485911
MAR02139 | (24R)-24,25-dihydroxycalciol + H+ + NADH + O2 → calcitetrol + H2O + NAD+ | cytosol | 1.14.13.126 | CYP24A1 | -
MAR02142 | calcitetrol + H+ + NADPH + O2 → 24-oxo-1alpha,25-dihydroxyvitamin D3 + 2 H2O + NADP+ | cytosol | 1.14.13.- | COQ6 or CYP2E1 or CYP4V2 | -
MAR02144 | 24-oxo-1alpha,25-dihydroxyvitamin D3 + H+ + NADPH + O2 → 24-oxo-1alpha,23,25-trihydroxyvitamin D3 + H2O + NADP+ | cytosol | 1.14.13.- | COQ6 or CYP2E1 or CYP4V2 | 11012668
MAR08014 | previtamin D3 → vitamin D3 | cytosol | - | - | - Closed in the default model.

Genes: CYP2R1, CYP2E1, CYP27A1, LRP2, CUBN, CYP27B1, GC, COQ6, CYP4V2, CYP24A1

Subsystem: Vitamin D metabolism